# Cardiolipin Biosynthesis CL(12:0/a-13:0/i-18:0/i-19:0) (SMP0192043)

Organism: Homo sapiens
Category: Metabolite Pathway / Metabolic

## Description
Cardiolipin (CL) is an important component of the inner mitochondrial membrane where it constitutes about 20% of the total lipid composition. It is essential for the optimal function of numerous enzymes that are involved in mitochondrial energy metabolism (Wikipedia). Cardiolipin biosynthesis occurs mainly in the mitochondria, but there also exists an alternative synthesis route for CDP-diacylglycerol that takes place in the endoplasmic reticulum. This second route may supplement this pathway. All membrane-localized enzymes are coloured dark green in the image. First, dihydroxyacetone phosphate (or glycerone phosphate) from glycolysis is used by the cytosolic enzyme glycerol-3-phosphate dehydrogenase [NAD(+)] to synthesize sn-glycerol 3-phosphate. Second, the mitochondrial outer membrane enzyme glycerol-3-phosphate acyltransferase esterifies an acyl-group to the sn-1 position of sn-glycerol 3-phosphate to form 1-acyl-sn-glycerol 3-phosphate (lysophosphatidic acid or LPA). Third, the enzyme 1-acyl-sn-glycerol-3-phosphate acyltransferase converts LPA into phosphatidic acid (PA or 1,2-diacyl-sn-glycerol 3-phosphate) by esterifying an acyl-group to the sn-2 position of the glycerol backbone. PA is then transferred to the inner mitochondrial membrane to continue cardiolipin synthesis. Fourth, magnesium-dependent phosphatidate cytidylyltransferase catalyzes the conversion of PA into CDP-diacylglycerol. Fifth, CDP-diacylglycerol--glycerol-3-phosphate 3-phosphatidyltransferase synthesizes phosphatidylglycerophosphate (PGP). Sixth, phosphatidylglycerophosphatase and protein-tyrosine phosphatase dephosphorylates PGP to form phosphatidylglycerol (PG). Last, cardiolipin synthase catalyzes the synthesis of cardiolipin by transferring a phosphatidyl group from a second CDP-diacylglycerol to PG. It requires a divalent metal cation cofactor.

## Reactions among these elements
1. Dihydroxyacetone phosphate + NADH => Glycerol 3-phosphate + NAD; catalysed by Glycerol-3-phosphate dehydrogenase [NAD(+)], cytoplasmic (GPD1)
2. Lauroyl-CoA + Glycerol 3-phosphate => Coenzyme A + LysoPA(12:0/0:0); catalysed by Glycerol-3-phosphate acyltransferase (GPAM), glycerol-3-phosphate acyltransferase

## Proteins
Glycerol-3-phosphate dehydrogenase [NAD(+)], cytoplasmic (GPD1, P21695); 1-Acyl-sn-glycerol-3-phosphate acyltransferase epsilon (AGPAT5, Q9NUQ2); Phosphatidate cytidylyltransferase 2 (CDS2, O95674); CDP-diacylglycerol--glycerol-3-phosphate 3-phosphatidyltransferase, mitochondrial (PGS1, Q32NB8); Phosphatidylglycerophosphatase and protein-tyrosine phosphatase 1 (PTPMT1, Q8WUK0); Cardiolipin synthase (CRLS1, Q9UJA2); Glycerol-3-phosphate acyltransferase

## Genes in the diagram
GPAM

## Metabolites
Anteisotridecanoyl-CoA; CDP-DG(i-18:0/i-19:0); Coenzyme A; Cytidine monophosphate; Cytidine triphosphate; Dihydroxyacetone phosphate; Glycerol 3-phosphate; Hydrogen Ion; Lauroyl-CoA; LysoPA(12:0/0:0); NAD; NADH; PG(16:0/16:0); Phosphate; Pyrophosphate; Water

## References
PMID 16678169, PMID 21173190, PMID 22409430, PMID 16460752, PMID 24549054, PMID 7772607, PMID 14702039, PMID 17974005